Exchange and demand reactions in Liquorilactobacillus satsumensis DSM 16230 = JCM 12392
Subsystem of Lactobacillus satsumensis DSM 16230 = JCM 12392 (Tjmoutinho/Lactobacillus), a genome-scale metabolic model of Liquorilactobacillus satsumensis DSM 16230 = JCM 12392. It holds 91 reactions.

Boundary reactions, extracellular, both ways: H+; L-methionine R-oxide; Pb; Glycine; L-alanylglycine; ala-L-Thr-L; ala-L-glu-L; Salicin; Cd2+; GLUM; D-Fructose; Glycerol-3-phosphate; H2O; L-Glutamate; Na+; Cu2+; D-Mannitol; Cys-Gly; NH3; Ni2+; Fe2+; Maltose; Glycerol; Gly-Met; Phosphate; L-Methionine; Choline sulfate; Choline; ala-L-asp-L; Sucrose; Dulcose; Gly-Phe; D-Serine; L-Serine; Xylose; D-Methionine; N-Acetyl-D-glucosamine; Butyro-betaine; Gly-Cys; Ursin; XAN; Gly-Gln; Allantoin; Riboflavin; Sorbitol; D-Alanine; Cytosine; Mg; K+; D-Mannose; Thiamin; L-Lysine; BET; Gly-Tyr; fe3; Mn2+; Co2+; ARSENOBETAINE; L-Methionine S-oxide; Hg2+; Ala-Leu; gly-asp-L; D-Glucose; TRHL; HYXN; crotonobetaine; gly-pro-L; Gly-Leu; BIOT; O2; gly-glu-L; Ala-Gln; Uracil; met-L-ala-L; gly-asn-L; Ala-His; CELB; CO2; Spermidine; ocdca; Chorismate; L-Isoleucine; Cl-; Ca2+; Zn2+; Heme; Folate; PAN; L-Tryptophan; Sulfate.
Boundary reactions, cytosol, both ways: Biomass.